AGORA2 Lactobacillus iners UPII 143 D: Transport, extracellular
Organism: Lactobacillus iners UPII 143 D
117 reactions and 74 genes.
Reactions are grouped by the subsystem they have in other AGORA2 strains.

1. 4-Hydroxybenzoate transport via proton symport (4HBZt2)
   4-hydroxybenzoate [extracellular] + H+ [extracellular] ⇌ 4-hydroxybenzoate [cytoplasm] + H+ [cytoplasm]

2. 5-Fluorouracil transport via Faciliated Diffusion (5FURAt)
   5-Fluorouracil [extracellular] ⇌ 5-Fluorouracil [cytoplasm]

3. Acetaldehyde Reversible Transport (ACALDt)
   Acetaldehyde [extracellular] ⇌ Acetaldehyde [cytoplasm]

4. N-acetylgalactosamine reversible transport via proton symport (ACGALt2r)
   N-acetyl-D-galactosamine [extracellular] + H+ [extracellular] ⇌ N-acetyl-D-galactosamine [cytoplasm] + H+ [cytoplasm]

5. N-acetylglucosamine transport via proton symport irreversible (ACGAMt2)
   N-acetyl-D-glucosamine [extracellular] + H+ [extracellular] → N-acetyl-D-glucosamine [cytoplasm] + H+ [cytoplasm]

6. N-Acetyl-D-glucosamine transport via PEP:Pyr PTS (ACGApts), EC 2.7.1.69
   N-acetyl-D-glucosamine [extracellular] + Phosphoenolpyruvate [cytoplasm] → N-acetyl-D-glucosamine 6-phosphate(2-) [cytoplasm] + Pyruvate [cytoplasm]
   Genes: HMPREF0522_RS01685 and HMPREF0522_RS00050 and HMPREF0522_RS00050 and unknown gene

7. N-acetylneuraminic acid uptake via ABC transporter (ACNAMabc)
   N-acetylneuraminate [extracellular] + ATP [cytoplasm] + H2O [cytoplasm] → N-acetylneuraminate [cytoplasm] + ADP [cytoplasm] + H+ [cytoplasm] + phosphate [cytoplasm]

8. acetate transporter (ACtr)
   Acetate [extracellular] ⇌ Acetate [cytoplasm]

9. L-alanyl-L-aspartate transport via ABC system (ALAASPabc)
   L-alanyl-L-aspartate [extracellular] + ATP [cytoplasm] + H2O [cytoplasm] → ADP [cytoplasm] + L-alanyl-L-aspartate [cytoplasm] + H+ [cytoplasm] + phosphate [cytoplasm]
   Genes: HMPREF0522_RS02830 or HMPREF0522_RS02820 or HMPREF0522_RS02835 or HMPREF0522_RS02815

10. L-alanyl-L-glutamine transport via ABC system (ALAGLNabc)
   L-alanyl-L-glutamine [extracellular] + ATP [cytoplasm] + H2O [cytoplasm] → ADP [cytoplasm] + L-alanyl-L-glutamine [cytoplasm] + H+ [cytoplasm] + phosphate [cytoplasm]
   Genes: HMPREF0522_RS02830 or HMPREF0522_RS02820 or HMPREF0522_RS02835 or HMPREF0522_RS02815

11. L-alanyl-L-glutamate transport via ABC system (ALAGLUabc)
   L-alanyl-L-glutamate [extracellular] + ATP [cytoplasm] + H2O [cytoplasm] → ADP [cytoplasm] + L-alanyl-L-glutamate [cytoplasm] + H+ [cytoplasm] + phosphate [cytoplasm]
   Genes: HMPREF0522_RS02830 or HMPREF0522_RS02820 or HMPREF0522_RS02835 or HMPREF0522_RS02815

12. L-alanylglycine transport via ABC system (ALAGLYabc)
   L-alanylglycine [extracellular] + ATP [cytoplasm] + H2O [cytoplasm] → ADP [cytoplasm] + L-alanylglycine [cytoplasm] + H+ [cytoplasm] + phosphate [cytoplasm]
   Genes: HMPREF0522_RS02830 or HMPREF0522_RS02820 or HMPREF0522_RS02835 or HMPREF0522_RS02815

13. L-alanyl-L-histidine transport via ABC system (ALAHISabc)
   L-alanyl-L-histidine [extracellular] + ATP [cytoplasm] + H2O [cytoplasm] → ADP [cytoplasm] + L-alanyl-L-histidine [cytoplasm] + H+ [cytoplasm] + phosphate [cytoplasm]
   Genes: HMPREF0522_RS02830 or HMPREF0522_RS02820 or HMPREF0522_RS02835 or HMPREF0522_RS02815

14. L-alanyl-L-leucine transport via ABC system (ALALEUabc)
   L-alanyl-L-leucine [extracellular] + ATP [cytoplasm] + H2O [cytoplasm] → ADP [cytoplasm] + L-alanyl-L-leucine [cytoplasm] + H+ [cytoplasm] + phosphate [cytoplasm]
   Genes: HMPREF0522_RS02830 or HMPREF0522_RS02820 or HMPREF0522_RS02835 or HMPREF0522_RS02815

15. Transport of Alanine via Pat4 (ALAPAT4te)
   L-alanine [extracellular] ⇌ L-alanine [cytoplasm]
   Genes: 928327.3.639.peg

16. L-alanyl-L-threonine transport via ABC system (ALATHRabc)
   L-alanyl-L-threonine [extracellular] + ATP [cytoplasm] + H2O [cytoplasm] → ADP [cytoplasm] + L-alanyl-L-threonine [cytoplasm] + H+ [cytoplasm] + phosphate [cytoplasm]
   Genes: HMPREF0522_RS02830 or HMPREF0522_RS02820 or HMPREF0522_RS02835 or HMPREF0522_RS02815

17. Allatoin transport in via proton symport (ALLTNt2r)
   Allantoin [extracellular] + H+ [extracellular] ⇌ Allantoin [cytoplasm] + H+ [cytoplasm]
   Genes: HMPREF0522_RS03040

18. arbutin transport via PEP:Pyr PTS (ARBTpts)
   Arbutin [extracellular] + Phosphoenolpyruvate [cytoplasm] → Arbutin 6-phosphate [cytoplasm] + Pyruvate [cytoplasm]
   Genes: HMPREF0522_RS01685 and unknown genes

19. L-arabinose transport via ABC system (ARBabc), EC 3.6.3.17
   L-arabinose [extracellular] + ATP [cytoplasm] + H2O [cytoplasm] → ADP [cytoplasm] + L-arabinose [cytoplasm] + H+ [cytoplasm] + phosphate [cytoplasm]
   Genes: HMPREF0522_RS00360

20. L-arginine transport via ABC system (ARGabc), EC 3.6.3.21
   L-arginine [extracellular] + ATP [cytoplasm] + H2O [cytoplasm] → ADP [cytoplasm] + L-arginine [cytoplasm] + H+ [cytoplasm] + phosphate [cytoplasm]
   Genes: 928327.3.404_30.peg

21. Calcium transport via proton antiport, irreversible (CAt4i)
   calcium(2+) [extracellular] + H+ [cytoplasm] → calcium(2+) [cytoplasm] + H+ [extracellular]

22. cadmium transport out via antiport, reversible (CD2t6r)
   Cadmium [cytoplasm] + H+ [extracellular] + potassium [extracellular] ⇌ Cadmium [extracellular] + H+ [cytoplasm] + potassium [cytoplasm]
   Genes: HMPREF0522_RS06030

23. potassium transport via uniport reversible (facilitated diffusion) (Kt1r)
   potassium [extracellular] ⇌ potassium [cytoplasm]

24. Zinc transport out via antiport (ZN2t4)
   H+ [extracellular] + potassium [extracellular] + Zinc [cytoplasm] ⇌ H+ [cytoplasm] + potassium [cytoplasm] + Zinc [extracellular]
   Genes: HMPREF0522_RS06030

25. zinc transport via ABC system (ZNabc), EC 3.6.3.5
   ATP [cytoplasm] + H2O [cytoplasm] + Zinc [extracellular] → ADP [cytoplasm] + H+ [cytoplasm] + phosphate [cytoplasm] + Zinc [cytoplasm]
   Genes: (HMPREF0522_RS05685 or HMPREF0522_RS00775) and (HMPREF0522_RS05690 or HMPREF0522_RS00780) and HMPREF0522_RS03065

26. L-cysteinylglycine transport via ABC system (CGLYabc)
   ATP [cytoplasm] + L-cysteinylglycine [extracellular] + H2O [cytoplasm] → ADP [cytoplasm] + L-cysteinylglycine [cytoplasm] + H+ [cytoplasm] + phosphate [cytoplasm]
   Genes: HMPREF0522_RS02830 or HMPREF0522_RS02820 or HMPREF0522_RS02835 or HMPREF0522_RS02815

27. CO2 Transporter via Diffusion (CO2t)
   CO2 [extracellular] ⇌ CO2 [cytoplasm]

28. cobalt transport in/out via permease (no H+) (COBALTt5)
   Co2+ [cytoplasm] ⇌ Co2+ [extracellular]

29. cytosine transport in via proton symport (CSNt2)
   cytosine [extracellular] + H+ [extracellular] → cytosine [cytoplasm] + H+ [cytoplasm]
   Genes: (unknown gene and WP_006731145.1) or HMPREF0522_RS03040

30. Copper transport via ABC system (Cuabc), EC 3.6.3.4
   ATP [cytoplasm] + Cu2+ [extracellular] + H2O [cytoplasm] → ADP [cytoplasm] + Cu2+ [cytoplasm] + H+ [cytoplasm] + phosphate [cytoplasm]

31. D-Alanine Transport via Proton Symport (DALAt2r)
   D-alanine [extracellular] + H+ [extracellular] ⇌ D-alanine [cytoplasm] + H+ [cytoplasm]
   Genes: HMPREF0522_RS03205 or (unknown gene and HMPREF0522_RS03205)

32. M-diaminopimelic acid ABC transport (DAPabc)
   meso-2,6-Diaminoheptanedioate [extracellular] + ATP [cytoplasm] + H2O [cytoplasm] → meso-2,6-Diaminoheptanedioate [cytoplasm] + ADP [cytoplasm] + H+ [cytoplasm] + phosphate [cytoplasm]

33. Dextrin uptake via ABC transporter (DEXTRINabc)
   ATP [cytoplasm] + Dextrin [extracellular] + H2O [cytoplasm] → ADP [cytoplasm] + Dextrin [cytoplasm] + H+ [cytoplasm] + phosphate [cytoplasm]

34. d_Serine transport via proton symport (DSERt2r)
   H+ [extracellular] + D-serine [extracellular] ⇌ H+ [cytoplasm] + D-serine [cytoplasm]
   Genes: HMPREF0522_RS03205

35. ethanol reversible transport via proton symport (ETOHt2r)
   Ethanol [extracellular] + H+ [extracellular] ⇌ Ethanol [cytoplasm] + H+ [cytoplasm]

36. 5-fluorocytosine transport via Faciliated Diffusion (FCSNt)
   5-Fluorocytosine [extracellular] ⇌ 5-Fluorocytosine [cytoplasm]

37. iron (III) transport via ABC system (FE3abc), EC 3.6.3.30
   ATP [cytoplasm] + Fe3+ [extracellular] + H2O [cytoplasm] → ADP [cytoplasm] + Fe3+ [cytoplasm] + H+ [cytoplasm] + phosphate [cytoplasm]

38. Folate Transport by ABCa11 (FOLABCCte)
   ATP [cytoplasm] + Folate [cytoplasm] + H2O [cytoplasm] → ADP [cytoplasm] + Folate [extracellular] + H+ [cytoplasm] + phosphate [cytoplasm]
   Genes: 928327.3.1094_27.peg or 928327.3.1095_27.peg or 928327.3.1096_26.peg or 928327.3.154_25.peg

39. D-fructose transport via PEP:Pyr PTS (FRUpts)
   D-Fructose [extracellular] + Phosphoenolpyruvate [cytoplasm] → D-Fructose 1-phosphate [cytoplasm] + Pyruvate [cytoplasm]
   Genes: HMPREF0522_RS04550 and HMPREF0522_RS04550 and HMPREF0522_RS01685 and HMPREF0522_RS04550 and unknown gene

40. Galactitol transport via PEP:Pyr PTS (GALTpts)
   galactitol [extracellular] + Phosphoenolpyruvate [cytoplasm] → Galactitol 1-phosphate [cytoplasm] + Pyruvate [cytoplasm]
   Genes: HMPREF0522_RS01685 and HMPREF0522_RS01885 and unknown genes and HMPREF0522_RS01895

41. D-galactose transport via ABC system (GALabc), EC 3.6.3.17
   ATP [cytoplasm] + D-Galactose [extracellular] + H2O [cytoplasm] → ADP [cytoplasm] + D-Galactose [cytoplasm] + H+ [cytoplasm] + phosphate [cytoplasm]

42. D-glucosamine transport via PEP:Pyr PTS (GAMpts)
   D-Glucosamine [extracellular] + Phosphoenolpyruvate [cytoplasm] → D-Glucosamine 6-phosphate [cytoplasm] + Pyruvate [cytoplasm]
   Genes: HMPREF0522_RS01685 and unknown gene

43. D-glucose transport via ABC system (GLCabc), EC 3.6.3.17
   ATP [cytoplasm] + D-glucose [extracellular] + H2O [cytoplasm] → ADP [cytoplasm] + D-glucose [cytoplasm] + H+ [cytoplasm] + phosphate [cytoplasm]
   Genes: HMPREF0522_RS00360

44. D-glucose transport via PEP:Pyr PTS (GLCpts)
   D-glucose [extracellular] + Phosphoenolpyruvate [cytoplasm] → D-Glucose 6-phosphate [cytoplasm] + Pyruvate [cytoplasm]
   Genes: unknown gene and HMPREF0522_RS01685 and unknown genes

45. L-glutamine transport via ABC system (GLNabc), EC 3.6.3.21
   ATP [cytoplasm] + L-glutamine [extracellular] + H2O [cytoplasm] → ADP [cytoplasm] + L-glutamine [cytoplasm] + H+ [cytoplasm] + phosphate [cytoplasm]
   Genes: unknown genes and HMPREF0522_RS02880

46. Glycyl-L-asparagine transport via ABC system (GLYASNabc)
   ATP [cytoplasm] + Glycyl-L-asparagine [extracellular] + H2O [cytoplasm] → ADP [cytoplasm] + Glycyl-L-asparagine [cytoplasm] + H+ [cytoplasm] + phosphate [cytoplasm]
   Genes: HMPREF0522_RS02830 or HMPREF0522_RS02820 or HMPREF0522_RS02835 or HMPREF0522_RS02815

47. Glycyl-L-aspartate transport via ABC system (GLYASPabc)
   ATP [cytoplasm] + Glycyl-L-aspartate [extracellular] + H2O [cytoplasm] → ADP [cytoplasm] + Glycyl-L-aspartate [cytoplasm] + H+ [cytoplasm] + phosphate [cytoplasm]
   Genes: HMPREF0522_RS02830 or HMPREF0522_RS02820 or HMPREF0522_RS02835 or HMPREF0522_RS02815

48. sn-Glycerol 3-phosphate transport via ABC system (GLYC3Pabc), EC 3.6.3.20
   ATP [cytoplasm] + Glycerol 3-phosphate [extracellular] + H2O [cytoplasm] → ADP [cytoplasm] + Glycerol 3-phosphate [cytoplasm] + H+ [cytoplasm] + phosphate [cytoplasm]
   Genes: HMPREF0522_RS02495 or HMPREF0522_RS03165 or HMPREF0522_RS03175

49. Gly-Cys ABC transporter (GLYCYSabc)
   ATP [cytoplasm] + Gly-Cys [extracellular] + H2O [cytoplasm] → ADP [cytoplasm] + Gly-Cys [cytoplasm] + H+ [cytoplasm] + phosphate [cytoplasm]
   Genes: HMPREF0522_RS02830 or HMPREF0522_RS02820 or HMPREF0522_RS02835 or HMPREF0522_RS02815

50. Glycerol Transport via Channel (GLYCt)
   Glycerol [cytoplasm] ⇌ Glycerol [extracellular]
   Genes: HMPREF0522_RS04815 or HMPREF0522_RS00195

51. Glycyl-L-glutamine transport via ABC system (GLYGLNabc)
   ATP [cytoplasm] + Glycyl-L-glutamine [extracellular] + H2O [cytoplasm] → ADP [cytoplasm] + Glycyl-L-glutamine [cytoplasm] + H+ [cytoplasm] + phosphate [cytoplasm]
   Genes: HMPREF0522_RS02830 or HMPREF0522_RS02820 or HMPREF0522_RS02835 or HMPREF0522_RS02815

52. Glycyl-L-glutamate transport via ABC system (GLYGLUabc)
   ATP [cytoplasm] + Glycyl-L-glutamate [extracellular] + H2O [cytoplasm] → ADP [cytoplasm] + Glycyl-L-glutamate [cytoplasm] + H+ [cytoplasm] + phosphate [cytoplasm]
   Genes: HMPREF0522_RS02830 or HMPREF0522_RS02820 or HMPREF0522_RS02835 or HMPREF0522_RS02815

53. Transport of Glycylleucine by the Apical Pept1 Amino Acid Transporters (GLYLEUPEPT1tc)
   Glycylleucine [extracellular] + H+ [extracellular] → Glycylleucine [cytoplasm] + H+ [cytoplasm]
   Genes: HMPREF0522_RS02830 or HMPREF0522_RS02820 or HMPREF0522_RS02835 or HMPREF0522_RS02815

54. Glycyl-L-methionine transport via ABC system (GLYMETabc)
   ATP [cytoplasm] + Glycyl-L-methionine [extracellular] + H2O [cytoplasm] → ADP [cytoplasm] + Glycyl-L-methionine [cytoplasm] + H+ [cytoplasm] + phosphate [cytoplasm]
   Genes: HMPREF0522_RS02830 or HMPREF0522_RS02820 or HMPREF0522_RS02835 or HMPREF0522_RS02815

55. Glycyl-L-phenylalanine transport via ABC system (GLYPHEabc)
   ATP [cytoplasm] + Glycylphenylalanine [extracellular] + H2O [cytoplasm] → ADP [cytoplasm] + Glycylphenylalanine [cytoplasm] + H+ [cytoplasm] + phosphate [cytoplasm]
   Genes: HMPREF0522_RS02830 or HMPREF0522_RS02820 or HMPREF0522_RS02835 or HMPREF0522_RS02815

56. Glycyl-L-proline transport via ABC system (GLYPROabc)
   ATP [cytoplasm] + Glycylproline [extracellular] + H2O [cytoplasm] → ADP [cytoplasm] + Glycylproline [cytoplasm] + H+ [cytoplasm] + phosphate [cytoplasm]
   Genes: HMPREF0522_RS02830 or HMPREF0522_RS02820 or HMPREF0522_RS02835 or HMPREF0522_RS02815

57. Glycyl-L-tyrosine transport via ABC system (GLYTYRabc)
   ATP [cytoplasm] + Glycyl-L-tyrosine [extracellular] + H2O [cytoplasm] → ADP [cytoplasm] + Glycyl-L-tyrosine [cytoplasm] + H+ [cytoplasm] + phosphate [cytoplasm]
   Genes: HMPREF0522_RS02830 or HMPREF0522_RS02820 or HMPREF0522_RS02835 or HMPREF0522_RS02815

58. Glycine Reversible Transport via Proton Symport (GLYt2r)
   Glycine [extracellular] + H+ [extracellular] ⇌ Glycine [cytoplasm] + H+ [cytoplasm]
   Genes: 928327.3.639_7.peg

59. H2O Transport via Diffusion (H2Ot)
   H2O [extracellular] ⇌ H2O [cytoplasm]

60. Heme transport via ABC system (HEMEti), EC 3.6.3.41
   ATP [cytoplasm] + H2O [cytoplasm] + Protoheme [extracellular] → ADP [cytoplasm] + H+ [cytoplasm] + Protoheme [cytoplasm] + phosphate [cytoplasm]

61. Transport of L-Histidine by Y+ Transporter (HISCAT1)
   L-histidine [cytoplasm] ⇌ L-histidine [extracellular]
   Genes: 928327.3.88_16.peg

62. Hydroxymethylpyrimidine transport via ABC (HMPyrABC)
   4-Amino-5-hydroxymethyl-2-methylpyrimidine [extracellular] + ATP [cytoplasm] + H2O [cytoplasm] → 4-Amino-5-hydroxymethyl-2-methylpyrimidine [cytoplasm] + ADP [cytoplasm] + H+ [cytoplasm] + phosphate [cytoplasm]
   Genes: 928327.3.980_29.peg or 928327.3.981_28.peg

63. Hypoxanthine Transport (HYXNt)
   Hypoxanthine [extracellular] ⇌ Hypoxanthine [cytoplasm]
   Genes: HMPREF0522_RS05295 or HMPREF0522_RS05350

64. L-isoleucine reversible transport via proton symport (ILEt2r)
   H+ [extracellular] + L-isoleucine [extracellular] ⇌ H+ [cytoplasm] + L-isoleucine [cytoplasm]
   Genes: HMPREF0522_RS00755 or HMPREF0522_RS05120

65. Transport of L-Isoleucine  via Sodium Symport (ILEt4)
   L-isoleucine [extracellular] + Sodium [extracellular] → L-isoleucine [cytoplasm] + Sodium [cytoplasm]
   Genes: 928327.3.147_27.peg

66. lactose transport via ABC system (import) (LCTSabc)
   ATP [cytoplasm] + H2O [cytoplasm] + Lactose [extracellular] → ADP [cytoplasm] + H+ [cytoplasm] + Lactose [cytoplasm] + phosphate [cytoplasm]

67. L-leucine reversible transport via proton symport (LEUt2r)
   H+ [extracellular] + L-leucine [extracellular] ⇌ H+ [cytoplasm] + L-leucine [cytoplasm]
   Genes: HMPREF0522_RS00755 or HMPREF0522_RS05120

68. Transport of L-Leucine via Sodium Symport (LEUt4)
   L-leucine [extracellular] + Sodium [extracellular] → L-leucine [cytoplasm] + Sodium [cytoplasm]
   Genes: 928327.3.147_27.peg

69. L-lysine reversible transport via proton symport (LYSt2r)
   H+ [extracellular] + L-lysine [extracellular] ⇌ H+ [cytoplasm] + L-lysine [cytoplasm]
   Genes: 928327.3.969_27.peg

70. L-Lactate Reversible Transport via Proton Symport (L_LACt2r)
   H+ [extracellular] + L-lactate [extracellular] ⇌ H+ [cytoplasm] + L-lactate [cytoplasm]

71. maltohexaose transport via ABC system (MALTHXabc)
   ATP [cytoplasm] + H2O [cytoplasm] + Maltohexaose [extracellular] → ADP [cytoplasm] + H+ [cytoplasm] + Maltohexaose [cytoplasm] + phosphate [cytoplasm]
   Genes: HMPREF0522_RS00350 or HMPREF0522_RS00345 or HMPREF0522_RS00355

72. Maltotriose transport via ABC system (MALTTRabc), EC 3.6.3
   ATP [cytoplasm] + H2O [cytoplasm] + maltotriose [extracellular] → ADP [cytoplasm] + H+ [cytoplasm] + maltotriose [cytoplasm] + phosphate [cytoplasm]
   Genes: HMPREF0522_RS00350 and HMPREF0522_RS00355 and HMPREF0522_RS00345 and unknown gene

73. maltose transport via ABC system (MALTabc), EC 3.6.3.19
   ATP [cytoplasm] + H2O [cytoplasm] + Maltose [extracellular] → ADP [cytoplasm] + H+ [cytoplasm] + Maltose [cytoplasm] + phosphate [cytoplasm]
   Genes: HMPREF0522_RS00360 or (HMPREF0522_RS00355 and HMPREF0522_RS00350 and HMPREF0522_RS00345)

74. maltose transport via PEP:Pyr PTS (MALTpts)
   Maltose [extracellular] + Phosphoenolpyruvate [cytoplasm] → Maltose 6-phosphate [cytoplasm] + Pyruvate [cytoplasm]
   Genes: unknown genes and HMPREF0522_RS01685 and unknown gene

75. D-mannose transport via PEP:Pyr PTS (MANpts)
   D-Mannose [extracellular] + Phosphoenolpyruvate [cytoplasm] → D-Mannose 6-phosphate [cytoplasm] + Pyruvate [cytoplasm]
   Genes: HMPREF0522_RS00440 or HMPREF0522_RS04440 or HMPREF0522_RS04460 or (unknown gene and HMPREF0522_RS00450 and (HMPREF0522_RS00450 or HMPREF0522_RS01625) and HMPREF0522_RS01685 and HMPREF0522_RS00445)

76. L-methionyl-L-alanine transport via ABC system (METALAabc)
   ATP [cytoplasm] + H2O [cytoplasm] + L-methionyl-L-alanine [extracellular] → ADP [cytoplasm] + H+ [cytoplasm] + L-methionyl-L-alanine [cytoplasm] + phosphate [cytoplasm]
   Genes: HMPREF0522_RS02830 or HMPREF0522_RS02820 or HMPREF0522_RS02835 or HMPREF0522_RS02815

77. D-methionine transport via ABC system (METDabc)
   ATP [cytoplasm] + H2O [cytoplasm] + D-Methionine [extracellular] → ADP [cytoplasm] + H+ [cytoplasm] + D-Methionine [cytoplasm] + phosphate [cytoplasm]
   Genes: unknown gene and HMPREF0522_RS04315 and HMPREF0522_RS00765

78. L-methionine S-oxide transport via ABC system (METSOX1abc)
   ATP [cytoplasm] + H2O [cytoplasm] + L-Methionine Sulfoxide [extracellular] → ADP [cytoplasm] + H+ [cytoplasm] + L-Methionine Sulfoxide [cytoplasm] + phosphate [cytoplasm]
   Genes: HMPREF0522_RS04315 and HMPREF0522_RS00765 and unknown gene

79. L-methionine R-oxide transport via ABC system (METSOX2abc)
   ATP [cytoplasm] + H2O [cytoplasm] + L-methionine-R-sulfoxide [extracellular] → ADP [cytoplasm] + H+ [cytoplasm] + L-methionine-R-sulfoxide [cytoplasm] + phosphate [cytoplasm]
   Genes: HMPREF0522_RS04315 and HMPREF0522_RS00765 and unknown gene

80. L-methionine transport via ABC system (METabc)
   ATP [cytoplasm] + H2O [cytoplasm] + L-methionine [extracellular] → ADP [cytoplasm] + H+ [cytoplasm] + L-methionine [cytoplasm] + phosphate [cytoplasm]
   Genes: 928327.3.832_24.peg or 928327.3.833_23.peg

81. magnesium transport via ABC system (MG2abc), EC 3.6.3.2
   ATP [cytoplasm] + H2O [cytoplasm] + magnesium [extracellular] → ADP [cytoplasm] + H+ [cytoplasm] + magnesium [cytoplasm] + phosphate [cytoplasm]

82. Menaquinone secretion (menaquinone 7) (MK7te)
   Menaquinone 7 [extracellular] → Menaquinone 7 [cytoplasm]

83. mannitol transport via PEP:Pyr PTS (MNLpts)
   D-Mannitol [extracellular] + Phosphoenolpyruvate [cytoplasm] → D-Mannitol 1-phosphate [cytoplasm] + Pyruvate [cytoplasm]
   Genes: unknown genes and HMPREF0522_RS01685

84. manganese transport via ABC system (MNabc), EC 3.6.3.35
   ATP [cytoplasm] + H2O [cytoplasm] + Mn2+ [extracellular] → ADP [cytoplasm] + H+ [cytoplasm] + Mn2+ [cytoplasm] + phosphate [cytoplasm]
   Genes: unknown gene and HMPREF0522_RS04760 and unknown genes

85. Nicotinic acid transport by proton symport reversible (NACt2r)
   H+ [cytoplasm] + Nicotinate [cytoplasm] ⇌ H+ [extracellular] + Nicotinate [extracellular]

86. Sodium Proton Antiporter (H:Na Is 1:1) (NAt3_1)
   H+ [extracellular] + Sodium [cytoplasm] ⇌ H+ [cytoplasm] + Sodium [extracellular]
   Genes: HMPREF0522_RS05360 or (WP_006733922.1 and unknown gene)

87. Transport of Ammonium ion (NH4tb), EC 3.2.1.18
   Ammonium [extracellular] ⇌ Ammonium [cytoplasm]

88. O2 transport in via diffusion (O2t5i)
   O2 [extracellular] → O2 [cytoplasm]

89. Octadecanoate transport via proton symport (OCDCAt2)
   H+ [extracellular] + octadecanoate (n-C18:0) [extracellular] → H+ [cytoplasm] + octadecanoate (n-C18:0) [cytoplasm]

90. L-phenylalanine reversible transport via proton symport (PHEt2r)
   H+ [extracellular] + L-phenylalanine [extracellular] ⇌ H+ [cytoplasm] + L-phenylalanine [cytoplasm]

91. phosphate transport via ABC system (PIabc), EC 3.6.3.27
   ATP [cytoplasm] + H2O [cytoplasm] + phosphate [extracellular] → ADP [cytoplasm] + H+ [cytoplasm] + 2 phosphate [cytoplasm]
   Genes: (HMPREF0522_RS00010 or HMPREF0522_RS00005) and HMPREF0522_RS00015 and unknown gene and HMPREF0522_RS00020

92. Transport of Orthophosphate (PIt6b), EC 3.2.1.18
   H+ [extracellular] + phosphate [extracellular] ⇌ H+ [cytoplasm] + phosphate [cytoplasm]
   Genes: HMPREF0522_RS02030

93. Pantothenate transport via ECF transporter (PNTOabc)
   ATP [cytoplasm] + H2O [cytoplasm] + (R)-Pantothenate [extracellular] → ADP [cytoplasm] + H+ [cytoplasm] + phosphate [cytoplasm] + (R)-Pantothenate [cytoplasm]
   Genes: 928327.3.127.peg

94. Diphosphate export via proton symport (PPIt2e)
   H+ [cytoplasm] + Diphosphate [cytoplasm] → H+ [extracellular] + Diphosphate [extracellular]
   Genes: HMPREF0522_RS02030

95. L-Proline Reversible Transport via Proton Symport (PROt2r)
   H+ [extracellular] + L-proline [extracellular] ⇌ H+ [cytoplasm] + L-proline [cytoplasm]

96. Putrescine-ABC transport (PTRCabc), EC 3.6.3.31
   ATP [cytoplasm] + H2O [cytoplasm] + Putrescine [extracellular] → ADP [cytoplasm] + H+ [cytoplasm] + phosphate [cytoplasm] + Putrescine [cytoplasm]
   Genes: HMPREF0522_RS03110 and HMPREF0522_RS03105 and unknown genes and HMPREF0522_RS03120 and unknown gene and HMPREF0522_RS03115

97. Pyridoxine transport via ECF transporter (PYDXNabc)
   ATP [cytoplasm] + H2O [cytoplasm] + Pyridoxine [extracellular] → ADP [cytoplasm] + H+ [cytoplasm] + phosphate [cytoplasm] + Pyridoxine [cytoplasm]
   Genes: 928327.3.1118_18.peg

98. riboflavin transport in via proton symport reversible (RIBFLVt2r)
   H+ [extracellular] + Riboflavin [extracellular] ⇌ H+ [cytoplasm] + Riboflavin [cytoplasm]
   Genes: HMPREF0522_RS03610

99. Riboflavin Transport (ATP Dependent) (RIBFLVt3)
   ATP [cytoplasm] + H2O [cytoplasm] + Riboflavin [extracellular] → ADP [cytoplasm] + H+ [cytoplasm] + phosphate [cytoplasm] + Riboflavin [cytoplasm]
   Genes: 928327.3.720.peg

100. salicin transport via PEP:Pyr PTS (SALCpts)
   Phosphoenolpyruvate [cytoplasm] + Salicin [extracellular] → Pyruvate [cytoplasm] + Salicin 6-phosphate [cytoplasm]
   Genes: unknown gene and HMPREF0522_RS01685 and unknown genes

101. D sorbitol transport via PEPPyr PTS (SBTpts)
   Phosphoenolpyruvate [cytoplasm] + D-glucitol [extracellular] → Pyruvate [cytoplasm] + D-Sorbitol 6-phosphate [cytoplasm]
   Genes: HMPREF0522_RS00995 and unknown genes and HMPREF0522_RS01685 and unknown gene

102. L-serine reversible transport via proton symport (SERt2r)
   H+ [extracellular] + L-serine [extracellular] ⇌ H+ [cytoplasm] + L-serine [cytoplasm]
   Genes: HMPREF0522_RS03205

103. Siroheme transport via ABC system (SHEMEabc)
   ATP [cytoplasm] + H2O [cytoplasm] + Siroheme [extracellular] → ADP [cytoplasm] + H+ [cytoplasm] + phosphate [cytoplasm] + Siroheme [cytoplasm]

104. sulfate transport in via proton symport (SO4t2)
   H+ [extracellular] + sulfate [extracellular] ⇌ H+ [cytoplasm] + sulfate [cytoplasm]

105. spermidine transport via ABC system (SPMDabc), EC 3.6.3.31
   ATP [cytoplasm] + H2O [cytoplasm] + Spermidine [extracellular] → ADP [cytoplasm] + H+ [cytoplasm] + phosphate [cytoplasm] + Spermidine [cytoplasm]
   Genes: unknown gene and HMPREF0522_RS03105 and HMPREF0522_RS03110 and unknown gene and HMPREF0522_RS03120 and HMPREF0522_RS03115 and unknown gene

106. succinate transport via proton symport (SUCCt2r)
   H+ [extracellular] + Succinate [extracellular] ⇌ H+ [cytoplasm] + Succinate [cytoplasm]

107. sucrose transport via PEP:Pyr PTS (SUCpts), EC 2.7.1.69
   Phosphoenolpyruvate [cytoplasm] + Sucrose [extracellular] → Pyruvate [cytoplasm] + Sucrose 6-phosphate [cytoplasm]
   Genes: unknown genes and HMPREF0522_RS01685 and unknown gene

108. Thiamine Transport in via Proton Antiport (THMt3)
   H+ [cytoplasm] + Thiamin [extracellular] ⇌ H+ [extracellular] + Thiamin [cytoplasm]
   Genes: HMPREF0522_RS03040

109. L-threonine reversible transport via proton symport (THRt2r)
   H+ [extracellular] + L-threonine [extracellular] ⇌ H+ [cytoplasm] + L-threonine [cytoplasm]

110. trehalose transport via PEP:Pyr PTS (TREpts), EC 2.7.1.69
   Phosphoenolpyruvate [cytoplasm] + Trehalose [extracellular] → Pyruvate [cytoplasm] + alpha,alpha-Trehalose 6-phosphate [cytoplasm]
   Genes: unknown genes and HMPREF0522_RS01685

111. L-tryptophan reversible transport via proton symport (TRPt2r)
   H+ [extracellular] + L-tryptophan [extracellular] ⇌ H+ [cytoplasm] + L-tryptophan [cytoplasm]

112. L-tyrosine reversible transport via proton symport (TYRt2r)
   H+ [extracellular] + L-tyrosine [extracellular] ⇌ H+ [cytoplasm] + L-tyrosine [cytoplasm]

113. uracil transport in via proton symport (URAt2)
   H+ [extracellular] + uracil [extracellular] → H+ [cytoplasm] + uracil [cytoplasm]
   Genes: HMPREF0522_RS03040 or HMPREF0522_RS02900

114. L-valine reversible transport via proton symport (VALt2r)
   H+ [extracellular] + L-valine [extracellular] ⇌ H+ [cytoplasm] + L-valine [cytoplasm]
   Genes: HMPREF0522_RS05120 or HMPREF0522_RS00755

115. L-Valine Transport in via Sodium Symport (VALt4)
   Sodium [extracellular] + L-valine [extracellular] → Sodium [cytoplasm] + L-valine [cytoplasm]
   Genes: 928327.3.147_27.peg

116. xanthine transport in via proton symport (XANt2r)
   H+ [extracellular] + Xanthine [extracellular] ⇌ H+ [cytoplasm] + Xanthine [cytoplasm]
   Genes: 928327.3.1160.peg or 928327.3.990.peg

117. Major Facilitator(MFS) TCDB:2.A.1.14.6 (r2137)
   Chloride [extracellular] ⇌ Chloride [cytoplasm]